Cell Wall/Membrane/Envelope Metabolism in an organism or community that the file does not name
Subsystem of SRR9205964.asm1 (Gibbons-Lab/2021_microbiome_course_data), a genome-scale metabolic model of an organism or community that the file does not name. It holds 3 reactions and 3 genes.
The model file names no subsystems; reactions are grouped by the subsystem or pathway that their identifiers have in BiGG, VMH, KEGG or MetaCyc, so a group may be only a fragment of its pathway.

1. Myo-inositol 1-phosphatase (MI1PP_1)
   H2O + 1D-myo-Inositol 1-phosphate → Myo-Inositol + Phosphate  (cytosol)
   Genes: k141_15_34

2. UDP-N-acetylglucosamine 1-carboxyvinyltransferase (UAGCVT_1)
   Phosphoenolpyruvate + UDP-N-acetyl-D-glucosamine → Phosphate + UDP-N-acetyl-3-O-(1-carboxyvinyl)-D-glucosamine  (cytosol)
   Genes: k141_65_99

3. UDP-N-acetylglucosamine-N-acetylmuramyl-(pentapeptide)pyrophosphoryl-undecaprenol N-acetylglucosamine transferase (UAGPT2_1)
   Undecaprenyl-diphospho-N-acetylmuramoyl-L-alanyl-gamma-D-glutamyl-L-lysyl-D-alanyl-D-alanine + UDP-N-acetyl-D-glucosamine ⇌ Undecaprenyl-diphospho-N-acetylmuramoyl-(N-acetylglucosamine)-L-alanyl-gamma-D-glutamyl-L-lysyl-D-alanyl-D-alanine + UDP + H+  (cytosol)
   Genes: k141_3_41

Genes: k141_15_34, k141_65_99, k141_3_41